A KEGG organism pathway
Organism: Chryseobacterium daecheongense (Prokaryotes > Bacteria > Bacteroidota > Chryseobacterium)
Genes are placed on KEGG's reference pathway by orthology. The organism may not use every step.

Reaction sequence 1
(1) alpha-D-Glucose => alpha-D-Glucose 6-phosphate. ATP + alpha-D-Glucose <=> ADP + alpha-D-Glucose 6-phosphate (R01786, EC 2.7.1.2). Catalysed by glucokinase: MUU74_16915; glucokinase: MUU74_05590.
(2) alpha-D-Glucose 6-phosphate <=> D-Fructose 6-phosphate (R13199, EC 5.3.1.9). Catalysed by glucose-6-phosphate isomerase: pgi (MUU74_06105).
(3) D-Fructose 6-phosphate => D-Fructose 1,6-bisphosphate. ATP + D-Fructose 6-phosphate <=> ADP + D-Fructose 1,6-bisphosphate (R00756, EC 2.7.1.11). Catalysed by 6-phosphofructokinase 1: pfkA (MUU74_08275).
(4) D-Fructose 1,6-bisphosphate <=> Glycerone phosphate + D-Glyceraldehyde 3-phosphate (R01068, EC 4.1.2.13). Catalysed by fructose-bisphosphate aldolase, class II: fbaA (MUU74_04835).
(5) Glycerone phosphate <=> D-Glyceraldehyde 3-phosphate. D-Glyceraldehyde 3-phosphate <=> Glycerone phosphate (R01015, EC 5.3.1.1). Catalysed by triosephosphate isomerase (TIM): tpiA (MUU74_16830).
(6) D-Glyceraldehyde 3-phosphate <=> 3-Phospho-D-glyceroyl phosphate. D-Glyceraldehyde 3-phosphate + Orthophosphate + NAD+ <=> 3-Phospho-D-glyceroyl phosphate + NADH + H+ (R01061, EC 1.2.1.12). Catalysed by glyceraldehyde 3-phosphate dehydrogenase (phosphorylating): gap (MUU74_08270).
(7) 3-Phospho-D-glyceroyl phosphate <=> 3-Phospho-D-glycerate. ATP + 3-Phospho-D-glycerate <=> ADP + 3-Phospho-D-glyceroyl phosphate (R01512, EC 2.7.2.3). Catalysed by phosphoglycerate kinase: MUU74_05125.
(8) 3-Phospho-D-glycerate <=> 2-Phospho-D-glycerate. 2-Phospho-D-glycerate <=> 3-Phospho-D-glycerate (R01518, EC 5.4.2.12). Catalysed by 2,3-bisphosphoglycerate-independent phosphoglycerate mutase: gpmI (MUU74_14515).
(9) 2-Phospho-D-glycerate <=> Phosphoenolpyruvate. 2-Phospho-D-glycerate <=> Phosphoenolpyruvate + H2O (R00658, EC 4.2.1.11). Catalysed by enolase 1/2/3: eno (MUU74_02960).
(10) Phosphoenolpyruvate => Pyruvate. ATP + Pyruvate <=> ADP + Phosphoenolpyruvate (R00200, EC 2.7.1.40). Catalysed by pyruvate kinase: pyk (MUU74_07455).

Reaction sequence 2
(1) Acetyl-CoA + Oxaloacetate <=> Citrate. Citrate + CoA <=> Acetyl-CoA + H2O + Oxaloacetate (R00351, EC 2.3.3.1). Catalysed by citrate synthase: MUU74_02955.
(2) Citrate => Isocitrate. Citrate <=> cis-Aconitate + H2O (R01325, EC 4.2.1.3). Catalysed by aconitate hydratase 2 / 2-methylisocitrate dehydratase: MUU74_06320; aconitate hydratase A / 2-methylisocitrate dehydratase: MUU74_06315. Then: Isocitrate <=> cis-Aconitate + H2O (R01900, EC 4.2.1.3). Catalysed by aconitate hydratase 2 / 2-methylisocitrate dehydratase: MUU74_06320; aconitate hydratase A / 2-methylisocitrate dehydratase: MUU74_06315. Alternatively: Citrate <=> Isocitrate (R01324, EC 4.2.1.3). Catalysed by aconitate hydratase 2 / 2-methylisocitrate dehydratase: MUU74_06320; aconitate hydratase A / 2-methylisocitrate dehydratase: MUU74_06315.
(3) Isocitrate => 2-Oxoglutarate. Isocitrate + NADP+ <=> Oxalosuccinate + NADPH + H+ (R01899, EC 1.1.1.42). Catalysed by isocitrate dehydrogenase: MUU74_11730. Then: Oxalosuccinate <=> 2-Oxoglutarate + CO2 (R00268, EC 1.1.1.42). Catalysed by isocitrate dehydrogenase: MUU74_11730. Alternatively: Isocitrate + NADP+ <=> 2-Oxoglutarate + CO2 + NADPH + H+ (R00267, EC 1.1.1.42). Catalysed by isocitrate dehydrogenase: MUU74_11730.
(4) 2-Oxoglutarate + Enzyme N6-(lipoyl)lysine => [Dihydrolipoyllysine-residue succinyltransferase] S-succinyldihydrolipoyllysine. 2-Oxoglutarate + Thiamin diphosphate <=> 3-Carboxy-1-hydroxypropyl-ThPP + CO2 (R00621, EC 1.2.4.2). Catalysed by 2-oxoglutarate dehydrogenase E1 component: MUU74_12685. Then: 3-Carboxy-1-hydroxypropyl-ThPP + Enzyme N6-(lipoyl)lysine <=> [Dihydrolipoyllysine-residue succinyltransferase] S-succinyldihydrolipoyllysine + Thiamin diphosphate (R03316, EC 1.2.4.2). Catalysed by 2-oxoglutarate dehydrogenase E1 component: MUU74_12685. Alternatively: 2-Oxoglutarate + Enzyme N6-(lipoyl)lysine <=> [Dihydrolipoyllysine-residue succinyltransferase] S-succinyldihydrolipoyllysine + CO2 (R01700, EC 1.2.4.2). Catalysed by 2-oxoglutarate dehydrogenase E1 component: MUU74_12685.
(5) [Dihydrolipoyllysine-residue succinyltransferase] S-succinyldihydrolipoyllysine => Succinyl-CoA + Enzyme N6-(dihydrolipoyl)lysine. Succinyl-CoA + Enzyme N6-(dihydrolipoyl)lysine <=> CoA + [Dihydrolipoyllysine-residue succinyltransferase] S-succinyldihydrolipoyllysine (R02570, EC 2.3.1.61). Catalysed by 2-oxoglutarate dehydrogenase E2 component (dihydrolipoamide succinyltransferase): odhB (MUU74_12690), MUU74_12770.
(6) Enzyme N6-(dihydrolipoyl)lysine => Enzyme N6-(lipoyl)lysine. Enzyme N6-(dihydrolipoyl)lysine + NAD+ <=> Enzyme N6-(lipoyl)lysine + NADH + H+ (R07618, EC 1.8.1.4). Catalysed by dihydrolipoyl dehydrogenase: lpdA (MUU74_11255), lpdA (MUU74_12500).
(7) Succinyl-CoA <=> Succinate. ATP + Succinate + CoA <=> ADP + Orthophosphate + Succinyl-CoA (R00405, EC 6.2.1.5). Catalysed by succinyl-CoA synthetase alpha subunit: sucD (MUU74_09560); succinyl-CoA synthetase beta subunit: sucC (MUU74_08305).
(8) Succinate <=> Fumarate. Quinone + Succinate <=> Hydroquinone + Fumarate (R02164, EC 1.3.5.1). Catalysed by succinate dehydrogenase flavoprotein subunit: MUU74_07375; succinate dehydrogenase iron-sulfur subunit: MUU74_07380; succinate dehydrogenase cytochrome b subunit: MUU74_07370, MUU74_14270.
(9) Fumarate <=> (S)-Malate. (S)-Malate <=> Fumarate + H2O (R01082, EC 4.2.1.2). Catalysed by fumarate hydratase, class II: fumC (MUU74_05970).
(10) (S)-Malate => Oxaloacetate. (S)-Malate + NAD+ <=> Oxaloacetate + NADH + H+ (R00342, EC 1.1.1.37). Catalysed by malate dehydrogenase: MUU74_09830. Alternatively: (S)-Malate + Quinone <=> Oxaloacetate + Hydroquinone (R00361, EC 1.1.5.4). Catalysed by malate dehydrogenase (quinone): mqo (MUU74_01440).

Reaction sequence 3
(1) D-Fructose 6-phosphate + D-Glyceraldehyde 3-phosphate <=> D-Erythrose 4-phosphate + D-Xylulose 5-phosphate (R01067, EC 2.2.1.1). Catalysed by transketolase: MUU74_01085, MUU74_01095.
(2) D-Erythrose 4-phosphate + D-Fructose 6-phosphate <=> Sedoheptulose 7-phosphate + D-Glyceraldehyde 3-phosphate. Sedoheptulose 7-phosphate + D-Glyceraldehyde 3-phosphate <=> D-Erythrose 4-phosphate + D-Fructose 6-phosphate (R08575, EC 2.2.1.2). Catalysed by transaldolase: fsa (MUU74_12410), fsa (MUU74_14935).
(3) Sedoheptulose 7-phosphate + D-Glyceraldehyde 3-phosphate <=> D-Ribose 5-phosphate + D-Xylulose 5-phosphate (R01641, EC 2.2.1.1). Catalysed by transketolase: MUU74_01085, MUU74_01095.
(4) D-Xylulose 5-phosphate <=> D-Ribulose 5-phosphate. D-Ribulose 5-phosphate <=> D-Xylulose 5-phosphate (R01529, EC 5.1.3.1). Catalysed by ribulose-phosphate 3-epimerase: rpe (MUU74_14775).
(5) D-Ribulose 5-phosphate <=> D-Ribose 5-phosphate. D-Ribose 5-phosphate <=> D-Ribulose 5-phosphate (R01056, EC 5.3.1.6). Catalysed by ribose 5-phosphate isomerase B: rpiB (MUU74_05130).

Reaction sequence 4
(1) Acetyl-CoA + Oxaloacetate <=> Citrate. Reaction R00351 (MUU74_02955), as in step 1 of reaction sequence 2.
(2) Citrate => cis-Aconitate. Reaction R01325 (MUU74_06320, MUU74_06315), as in step 2 of reaction sequence 2.
(3) cis-Aconitate => Isocitrate. Reaction R01900 (MUU74_06320, MUU74_06315), as in step 2 of reaction sequence 2.
(4) Isocitrate => Glyoxylate. Isocitrate <=> Succinate + Glyoxylate (R00479, EC 4.1.3.1). Catalysed by isocitrate/methylisocitrate lyase: aceA (MUU74_08815).
(5) Acetyl-CoA + Glyoxylate <=> (S)-Malate. (S)-Malate + CoA <=> Acetyl-CoA + H2O + Glyoxylate (R00472, EC 2.3.3.9). Catalysed by malate synthase: aceB (MUU74_08810).
(6) (S)-Malate <=> Oxaloacetate. Reaction R00342 (MUU74_09830), as in step 10 of reaction sequence 2.

Reaction sequence 5
(1) Glycine + Lipoylprotein <=> [Protein]-S8-aminomethyldihydrolipoyllysine + CO2 (R03425, EC 1.4.4.2). Catalysed by glycine cleavage system P protein (glycine dehydrogenase): gcvP (MUU74_11845).
(2) [Protein]-S8-aminomethyldihydrolipoyllysine + Tetrahydrofolate <=> Dihydrolipoylprotein + 5,10-Methylenetetrahydrofolate + Ammonia (R04125, EC 2.1.2.10). Catalysed by glycine cleavage system T protein (aminomethyltransferase): gcvT (MUU74_15825), gcvT (MUU74_16955), gcvT (MUU74_17615).
(3) Dihydrolipoylprotein => Lipoylprotein. Dihydrolipoylprotein + NAD+ <=> Lipoylprotein + NADH + H+ (R03815, EC 1.8.1.4). Catalysed by dihydrolipoyl dehydrogenase: lpdA.
(4) From the substrate of step 2: Glycine + Tetrahydrofolate => Ammonia + 5,10-Methylenetetrahydrofolate. Glycine + Tetrahydrofolate + NAD+ <=> 5,10-Methylenetetrahydrofolate + Ammonia + CO2 + NADH + H+ (R01221, EC 1.4.1.27). Catalysed by glycine cleavage system P protein (glycine dehydrogenase): gcvP; dihydrolipoyl dehydrogenase: lpdA; glycine cleavage system T protein (aminomethyltransferase): gcvT; glycine cleavage system H protein: gcvH (MUU74_02115), gcvH (MUU74_16960), gcvH (MUU74_17620).

Reaction sequence 6
(1) L-Serine => O-Acetyl-L-serine. L-Serine + Acetyl-CoA <=> O-Acetyl-L-serine + CoA (R00586, EC 2.3.1.30). Catalysed by serine O-acetyltransferase: MUU74_03655, MUU74_13495.
(2) O-Acetyl-L-serine + Hydrogen sulfide => L-Cysteine. O-Acetyl-L-serine + Hydrogen sulfide <=> L-Cysteine + Acetate (R00897, EC 2.5.1.47). Catalysed by cysteine synthase: cysK (MUU74_13490).

Reaction sequence 7 (genes listed for only part of it)
(1) CO2 + D-Ribulose 1,5-bisphosphate => 3-Phospho-D-glycerate. Reaction R00024. No gene is listed for this step.
(2) 3-Phospho-D-glycerate <=> 3-Phospho-D-glyceroyl phosphate. Reaction R01512 (MUU74_05125), as in step 7 of reaction sequence 1.
(3) 3-Phospho-D-glyceroyl phosphate <=> D-Glyceraldehyde 3-phosphate. Reaction R01061 (gap), as in step 6 of reaction sequence 1.
(4) D-Glyceraldehyde 3-phosphate <=> Glycerone phosphate. Reaction R01015 (tpiA), as in step 5 of reaction sequence 1.
(5) D-Glyceraldehyde 3-phosphate + Glycerone phosphate <=> D-Fructose 1,6-bisphosphate. Reaction R01068 (fbaA), as in step 4 of reaction sequence 1.
(6) D-Fructose 1,6-bisphosphate => D-Fructose 6-phosphate. D-Fructose 1,6-bisphosphate + H2O <=> D-Fructose 6-phosphate + Orthophosphate (R00762, EC 3.1.3.11). Catalysed by fructose-1,6-bisphosphatase I: fbp (MUU74_10285).
(7) D-Fructose 6-phosphate + D-Glyceraldehyde 3-phosphate <=> D-Erythrose 4-phosphate + D-Xylulose 5-phosphate. Reaction R01067 (MUU74_01085, MUU74_01095), as in step 1 of reaction sequence 3.
(8) D-Erythrose 4-phosphate + Glycerone phosphate => Sedoheptulose 1,7-bisphosphate. Sedoheptulose 1,7-bisphosphate <=> Glycerone phosphate + D-Erythrose 4-phosphate (R01829, EC 4.1.2.13). Catalysed by fructose-bisphosphate aldolase, class II: fbaA.
(9) From the product of step 7: D-Erythrose 4-phosphate + D-Fructose 6-phosphate <=> Sedoheptulose 7-phosphate + D-Glyceraldehyde 3-phosphate. Reaction R08575 (fsa), as in step 2 of reaction sequence 3.
(10) From the product of step 8: Sedoheptulose 1,7-bisphosphate => Sedoheptulose 7-phosphate. Reaction R01845. No gene is listed for this step.
(11) Sedoheptulose 7-phosphate + D-Glyceraldehyde 3-phosphate <=> D-Ribose 5-phosphate + D-Xylulose 5-phosphate. Reaction R01641 (MUU74_01085, MUU74_01095), as in step 3 of reaction sequence 3.
(12) D-Ribose 5-phosphate <=> D-Ribulose 5-phosphate. Reaction R01056 (rpiB), as in step 5 of reaction sequence 3.
(13) From the product of step 11: D-Xylulose 5-phosphate <=> D-Ribulose 5-phosphate. Reaction R01529 (rpe), as in step 4 of reaction sequence 3.
(14) D-Ribulose 5-phosphate => D-Ribulose 1,5-bisphosphate. Reaction R01523. No gene is listed for this step.

Reaction sequence 8 (genes listed for only part of it)
(1) D-Gluconic acid => 2-Dehydro-3-deoxy-D-gluconate. Reaction R01538. No gene is listed for this step.
(2) 2-Dehydro-3-deoxy-D-gluconate => 2-Dehydro-3-deoxy-6-phospho-D-gluconate. ATP + 2-Dehydro-3-deoxy-D-gluconate <=> ADP + 2-Dehydro-3-deoxy-6-phospho-D-gluconate (R01541, EC 2.7.1.45). Catalysed by 2-dehydro-3-deoxygluconokinase: MUU74_15130.
(3) 2-Dehydro-3-deoxy-6-phospho-D-gluconate <=> D-Glyceraldehyde 3-phosphate + Pyruvate (R05605, EC 4.1.2.14). Catalysed by 2-dehydro-3-deoxyphosphogluconate aldolase / (4S)-4-hydroxy-2-oxoglutarate aldolase: MUU74_15125.
(4) D-Glyceraldehyde 3-phosphate <=> 3-Phospho-D-glyceroyl phosphate. Reaction R01061 (gap), as in step 6 of reaction sequence 1.
(5) 3-Phospho-D-glyceroyl phosphate <=> 3-Phospho-D-glycerate. Reaction R01512 (MUU74_05125), as in step 7 of reaction sequence 1.

Reaction sequence 9 (genes listed for only part of it)
(1) 3-Phospho-D-glycerate => 3-Phosphonooxypyruvate. 3-Phospho-D-glycerate + NAD+ <=> 3-Phosphonooxypyruvate + NADH + H+ (R01513, EC 1.1.1.95). Catalysed by D-3-phosphoglycerate dehydrogenase / 2-oxoglutarate reductase: MUU74_06350, MUU74_14700, MUU74_15805.
(2) 3-Phosphonooxypyruvate => O-Phospho-L-serine. O-Phospho-L-serine + 2-Oxoglutarate <=> 3-Phosphonooxypyruvate + L-Glutamate (R04173, EC 2.6.1.52). Catalysed by phosphoserine aminotransferase: serC (MUU74_14695).
(3) O-Phospho-L-serine => L-Serine. Reaction R00582. No gene is listed for this step.

Reaction sequence 10 (genes listed for only part of it)
(1) Phosphoenolpyruvate => Oxaloacetate. Orthophosphate + Oxaloacetate <=> H2O + Phosphoenolpyruvate + CO2 (R00345, EC 4.1.1.31). Catalysed by phosphoenolpyruvate carboxylase: MUU74_15535.
(2) Oxaloacetate <=> L-Aspartate. Reaction R00355. No gene is listed for this step.
(3) L-Aspartate <=> Oxaloacetate. Reaction R00355. No gene is listed for this step.
(4) Oxaloacetate => Phosphoenolpyruvate. ATP + Oxaloacetate <=> ADP + Phosphoenolpyruvate + CO2 (R00341, EC 4.1.1.49). Catalysed by phosphoenolpyruvate carboxykinase (ATP): pckA (MUU74_03465), pckA (MUU74_16965), pckA (MUU74_17625).

Reaction sequence 11 (genes listed for only part of it)
(1) Propanoyl-CoA => (S)-Methylmalonyl-CoA. Reaction R01859. No gene is listed for this step.
(2) (S)-Methylmalonyl-CoA => (R)-Methylmalonyl-CoA. (R)-Methylmalonyl-CoA <=> (S)-Methylmalonyl-CoA (R02765, EC 5.1.99.1). Catalysed by methylmalonyl-CoA/ethylmalonyl-CoA epimerase: mce (MUU74_01640).
(3) (R)-Methylmalonyl-CoA <=> Succinyl-CoA (R00833, EC 5.4.99.2). Catalysed by methylmalonyl-CoA mutase: scpA (MUU74_06005), MUU74_12870.

Further reactions
- Acetyl-CoA => Malonyl-CoA. ATP + Acetyl-CoA + HCO3- <=> ADP + Orthophosphate + Malonyl-CoA (R00742, EC 6.4.1.2). Catalysed by acetyl-CoA carboxylase, biotin carboxylase subunit: accC (MUU74_07075); acetyl-CoA carboxylase carboxyl transferase subunit alpha: MUU74_07015; acetyl-CoA carboxylase carboxyl transferase subunit beta: accD (MUU74_04840); acetyl-CoA carboxylase biotin carboxyl carrier protein: accB (MUU74_07080).
- Crotonoyl-CoA <=> (S)-3-Hydroxybutanoyl-CoA. (S)-3-Hydroxybutanoyl-CoA <=> Crotonoyl-CoA + H2O (R03026, EC 4.2.1.150). Catalysed by short-chain-enoyl-CoA hydratase: MUU74_06385.
- (S)-3-Hydroxybutanoyl-CoA <=> Acetoacetyl-CoA. (S)-3-Hydroxybutanoyl-CoA + NAD+ <=> Acetoacetyl-CoA + NADH + H+ (R01975, EC 1.1.1.35). Catalysed by 3-hydroxyacyl-CoA dehydrogenase: MUU74_14195.
- Acetoacetyl-CoA <=> Acetyl-CoA. 2 Acetyl-CoA <=> CoA + Acetoacetyl-CoA (R00238, EC 2.3.1.9). Catalysed by acetyl-CoA C-acetyltransferase: MUU74_04090, MUU74_12960.
- (2S)-Ethylmalonyl-CoA <=> (2R)-Ethylmalonyl-CoA (R09979, EC 5.1.99.1). Catalysed by methylmalonyl-CoA/ethylmalonyl-CoA epimerase: mce.
- Hydrogen peroxide => Oxygen. 2 Hydrogen peroxide <=> Oxygen + 2 H2O (R00009, EC 1.11.1.6). Catalysed by catalase: MUU74_06390, MUU74_13695.
- Glycine => L-Serine. 5,10-Methylenetetrahydrofolate + Glycine + H2O <=> Tetrahydrofolate + L-Serine (R00945, EC 2.1.2.1). Catalysed by glycine hydroxymethyltransferase: MUU74_09315.
- Coenzyme M 7-mercaptoheptanoylthreonine-phosphate heterodisulfide => Coenzyme B + Coenzyme M. Coenzyme M 7-mercaptoheptanoylthreonine-phosphate heterodisulfide + Dihydromethanophenazine <=> Coenzyme B + Coenzyme M + Methanophenazine (R04540, EC 1.8.98.1). Catalysed by heterodisulfide reductase subunit D: MUU74_06165.
- Acetate => Acetyl-CoA. ATP + Acetate + CoA <=> AMP + Diphosphate + Acetyl-CoA (R00235, EC 6.2.1.1). Catalysed by acetyl-CoA synthetase: acs (MUU74_15390).
- 10-Formyltetrahydrofolate => 5,10-Methenyltetrahydrofolate. 5,10-Methenyltetrahydrofolate + H2O <=> 10-Formyltetrahydrofolate + H+ (R01655, EC 3.5.4.9). Catalysed by methylenetetrahydrofolate dehydrogenase (NADP+) / methenyltetrahydrofolate cyclohydrolase: MUU74_06100.
- 5,10-Methenyltetrahydrofolate => 5,10-Methylenetetrahydrofolate. 5,10-Methylenetetrahydrofolate + NADP+ <=> 5,10-Methenyltetrahydrofolate + NADPH (R01220, EC 1.5.1.5). Catalysed by methylenetetrahydrofolate dehydrogenase (NADP+) / methenyltetrahydrofolate cyclohydrolase: MUU74_06100.
- 5,10-Methylenetetrahydrofolate => 5-Methyltetrahydrofolate. 5-Methyltetrahydrofolate + NAD+ <=> 5,10-Methylenetetrahydrofolate + NADH + H+ (R07168, EC 1.5.1.54). Catalysed by methylenetetrahydrofolate reductase (NADH): metF (MUU74_02755).
- (S)-Malate <=> Pyruvate + CO2. (S)-Malate + NADP+ <=> Pyruvate + CO2 + NADPH + H+ (R00216, EC 1.1.1.40). Catalysed by malate dehydrogenase (oxaloacetate-decarboxylating)(NADP+): MUU74_02130.
- D-Ribose 5-phosphate <=> 5-Phospho-alpha-D-ribose 1-diphosphate. ATP + D-Ribose 5-phosphate <=> AMP + 5-Phospho-alpha-D-ribose 1-diphosphate (R01049, EC 2.7.6.1). Catalysed by ribose-phosphate pyrophosphokinase: MUU74_04315.
- (Z)-But-2-ene-1,2,3-tricarboxylate <=> (2S,3R)-3-Hydroxybutane-1,2,3-tricarboxylate. (2S,3R)-3-Hydroxybutane-1,2,3-tricarboxylate <=> (Z)-But-2-ene-1,2,3-tricarboxylate + H2O (R04425, EC 4.2.1.99). Catalysed by aconitate hydratase 2 / 2-methylisocitrate dehydratase: MUU74_06320; aconitate hydratase A / 2-methylisocitrate dehydratase: MUU74_06315.
- Pyruvate => Acetyl-CoA. Pyruvate + CoA + NAD+ <=> Acetyl-CoA + CO2 + NADH + H+ (R00209, EC 1.2.1.104). Catalysed by pyruvate dehydrogenase E1 component subunit alpha: pdhA (MUU74_14375); pyruvate dehydrogenase E1 component subunit beta: MUU74_08985; dihydrolipoyl dehydrogenase: lpdA; pyruvate dehydrogenase E2 component (dihydrolipoyllysine-residue acetyltransferase): MUU74_14370.
- (S)-3-Hydroxybutanoyl-CoA <=> Acetoacetyl-CoA. (S)-3-Hydroxybutanoyl-CoA + NADP+ <=> Acetoacetyl-CoA + NADPH + H+ (R01976, EC 1.1.1.157). Catalysed by 3-hydroxybutyryl-CoA dehydrogenase: MUU74_02405, MUU74_11565.
- D-Glyceraldehyde 3-phosphate => 3-Phospho-D-glycerate. D-Glyceraldehyde 3-phosphate + NADP+ + H2O <=> 3-Phospho-D-glycerate + NADPH + H+ (R01058, EC 1.2.1.9). Catalysed by glyceraldehyde-3-phosphate dehydrogenase (NADP+): MUU74_11655.
- 2-Oxoglutarate => Succinyl-CoA. 2-Oxoglutarate + CoA + NAD+ <=> Succinyl-CoA + CO2 + NADH + H+ (R08549, EC 1.2.1.105). Catalysed by 2-oxoglutarate dehydrogenase E1 component: MUU74_12685; dihydrolipoyl dehydrogenase: lpdA; 2-oxoglutarate dehydrogenase E2 component (dihydrolipoamide succinyltransferase): odhB, MUU74_12770.
- alpha-D-Glucose 6-phosphate <=> beta-D-Fructose 6-phosphate (R02740, EC 5.3.1.9). Catalysed by glucose-6-phosphate isomerase: pgi.
- L-Serine => Ammonia + Pyruvate. L-Serine <=> Pyruvate + Ammonia (R00220, EC 4.3.1.17, 4.3.1.19). Catalysed by L-serine dehydratase: MUU74_16890; threonine dehydratase: ilvA (MUU74_16775).
- Links beta-D-Glucose and D-Glucono-1,5-lactone. beta-D-Glucose + NAD+ <=> D-Glucono-1,5-lactone + NADH + H+ (R01520, EC 1.1.1.47). Catalysed by glucose 1-dehydrogenase: MUU74_01415.
- D-Glucono-1,5-lactone => D-Gluconic acid. D-Glucono-1,5-lactone + H2O <=> D-Gluconic acid (R01519, EC 3.1.1.17). Catalysed by gluconolactonase: MUU74_16400.
- Links beta-D-Glucose and D-Glucono-1,5-lactone. beta-D-Glucose + NADP+ <=> D-Glucono-1,5-lactone + NADPH + H+ (R01521, EC 1.1.1.47). Catalysed by glucose 1-dehydrogenase: MUU74_01415.

The pathway described above: Carbon metabolism - Chryseobacterium daecheongense
KEGG pathway cdae01200
Class: Pathway map

Carbon metabolism is the most basic aspect of life. This map presents an overall view of central carbon metabolism, where the number of carbons is shown for each compound denoted by a circle, excluding a cofactor (CoA, CoM, THF, or THMPT) that is replaced by an asterisk. The map contains carbon utilization pathways of glycolysis (map00010), pentose phosphate pathway (map00030), and citrate cycle (map00020), and six known carbon fixation pathways (map00710 and map00720) as well as some pathways of methane metabolism (map00680). The six carbon fixation pathways are: (1) reductive pentose phosphate cycle (Calvin cycle) in plants and cyanobacteria that perform oxygenic photosynthesis, (2) reductive citrate cycle in photosynthetic green sulfur bacteria and some chemolithoautotrophs, (3) 3-hydroxypropionate bi-cycle in photosynthetic green nonsulfur bacteria, two variants of 4-hydroxybutyrate pathways in Crenarchaeota called (4) hydroxypropionate-hydroxybutyrate cycle and (5) dicarboxylate-hydroxybutyrate cycle, and (6) reductive acetyl-CoA pathway in methanogenic bacteria.

Modules complete in this genome
- Cysteine biosynthesis, serine => cysteine (M00021)
- Citrate cycle, first carbon oxidation, oxaloacetate => 2-oxoglutarate (M00010)
- Citrate cycle, second carbon oxidation, 2-oxoglutarate => oxaloacetate (M00011)
- Glyoxylate cycle (M00012)
- Glycolysis, core module involving three-carbon compounds (M00002)
- PRPP biosynthesis, ribose-5P => PRPP (M00005)
- Glycolysis (Embden-Meyerhof pathway), glucose => pyruvate (M00001)
- Pentose phosphate pathway, non-oxidative phase, fructose-6P => ribose-5P (M00007)
- Citrate cycle (TCA cycle, Krebs cycle) (M00009)
- Glycine cleavage system (M00621)
- CAM (Crassulacean acid metabolism), dark (M00168)
- Pyruvate oxidation, pyruvate => acetyl-CoA (M00307)
